Pathway: Nitrogen cycle - Providencia xihuensis
KEGG pathway pxh01310
Organism: Providencia xihuensis (Prokaryotes > Bacteria > Enterobacteria > Providencia)
Projected from a reference pathway through KEGG orthologs, so not all of it need apply to this organism.
Only part of this genome's gene assignments is listed here.
Class: Pathway map

Dissimilatory nitrate reduction, nitrate => ammonia (module M00530, partly present)
Step 1: Nitrate => Nitrite. Nitrite + Acceptor + H2O <=> Nitrate + Reduced acceptor (R00798, EC 1.7.99.-). Catalysed by nitrate reductase / nitrite oxidoreductase, beta subunit: narH (ACE2AL_18025); nitrate reductase gamma subunit: narI (ACE2AL_18015); nitrate reductase (cytochrome): napA (ACE2AL_06110); nitrate reductase (cytochrome), electron transfer subunit: napB (ACE2AL_06125). Alternatively: Nitrate + Hydroquinone <=> Nitrite + Quinone + H2O (R09497, EC 1.7.5.1). Catalysed by nitrate reductase / nitrite oxidoreductase, beta subunit: narH; nitrate reductase gamma subunit: narI. Alternatively: 2 Ferrocytochrome + Nitrate <=> 2 Ferricytochrome + Nitrite + H2O (R03071, EC 1.9.6.1). Catalysed by nitrate reductase (cytochrome): napA.
Step 2: Nitrite => Ammonia. Ammonia + 2 H2O + 6 Ferricytochrome c <=> Nitrite + 6 Ferrocytochrome c + 6 H+ (R05712, EC 1.7.2.2). Catalysed by nitrite reductase (cytochrome c-552): nrfA (ACE2AL_06095).
